Transport in Cruoricaptor ignavus
Subsystem of 1118202.5 (emmamglass/ProbioticsAndWomensHealth), a genome-scale metabolic model of Cruoricaptor ignavus. It holds 40 reactions.
The model file names no subsystems; reactions are grouped by the subsystem or pathway that their identifiers have in BiGG, VMH, KEGG or MetaCyc, so a group may be only a fragment of its pathway.

- Thyminose [extracellular] + H2O [extracellular] + ATP [cytosol] -> ADP [cytosol] + Phosphate [cytosol] + H+ [cytosol] + Thyminose [cytosol]. Monosaccharide-Transporting Atpase (EC 3.6.3.17), no gene assigned.
- Trithionate [extracellular] + Menaquinol 8 [extracellular] <-> Menaquinone 8 [cytosol] + Sulfite [cytosol] + H2S2O3 [cytosol]. Trithionate Reductase, no gene assigned.
- 2 H+ [extracellular] + 2 L-Leucine [extracellular] <-> 2 H+ [cytosol] + 2 L-Leucine [cytosol]. Cotransport of L-leucine and H+, no gene assigned.
- Thiamin [extracellular] + H2O [extracellular] + ATP [cytosol] -> ADP [cytosol] + Phosphate [cytosol] + H+ [cytosol] + Thiamin [cytosol]. Thiamine Transport Via Abc System (EC 7.6.2.p), no gene assigned.
- L-Tryptophan [extracellular] + H2O [extracellular] + ATP [cytosol] -> L-Tryptophan [cytosol] + ADP [cytosol] + Phosphate [cytosol] + H+ [cytosol]. Nonpolar-Amino-Acid-Transporting Atpase (EC 3.6.3.22), no gene assigned.
- Pyridoxol [extracellular] <-> Pyridoxol [cytosol]. Vitamin B6 Transport (Plasma Membrane), no gene assigned.
- PAN [extracellular] <-> PAN [cytosol]. Pantothenate transport via diffusion (extracellular to periplasm), no gene assigned.
- 2 Cl- [extracellular] + H+ [extracellular] <-> H+ [cytosol] + 2 Cl- [cytosol]. Chloride/Proton Antiport, no gene assigned.
- 2 L-Phenylalanine [extracellular] + 2 H+ [extracellular] <-> 2 L-Phenylalanine [cytosol] + 2 H+ [cytosol]. Cotransport of L-phenylalanine and H+, no gene assigned.
- Deoxyadenosine [extracellular] <-> Deoxyadenosine [cytosol]. Trans-Rxnavi-26458.Ce.Brachyexp.Deoxyadenosine_Deoxyadenosine, no gene assigned.
- Mn2+ [extracellular] + H2O [extracellular] + ATP [cytosol] <-> Mn2+ [cytosol] + ADP [cytosol] + Phosphate [cytosol] + H+ [cytosol]. Abc-Type Manganese Permease Complex (EC 3.6.3.35, 3.A.1.15.-, 7.2.2.c), no gene assigned.
- 2 L-Methionine [extracellular] + 2 H+ [extracellular] <-> 2 L-Methionine [cytosol] + 2 H+ [cytosol]. Cotransport of L-methionine and H+, no gene assigned.
- L-Tyrosine [extracellular] + H2O [extracellular] + ATP [cytosol] -> ADP [cytosol] + Phosphate [cytosol] + H+ [cytosol] + L-Tyrosine [cytosol]. ATP phosphohydrolase (polar-amino-acid-importing) (EC 3.6.3.21), no gene assigned.
- Folate [extracellular] <-> Folate [cytosol]. Folate Transport (Plasma Membrane), no gene assigned.
- 2 L-Histidine [extracellular] + 2 H+ [extracellular] <-> 2 H+ [cytosol] + 2 L-Histidine [cytosol]. Cotransport of L-histidine and H+, no gene assigned.
- Co2+ [extracellular] + H2O [extracellular] + ATP [cytosol] <-> ADP [cytosol] + Phosphate [cytosol] + H+ [cytosol] + Co2+ [cytosol]. Rxnbwi-115367.Ce, no gene assigned.
- D-mannose-6-phosphate [extracellular] + H+ [extracellular] <-> H+ [cytosol] + D-mannose-6-phosphate [cytosol]. MAN6P transport in/out via proton symport, no gene assigned.
- 2 Phosphate [extracellular] + D-mannose-6-phosphate [extracellular] <-> 2 Phosphate [cytosol] + D-mannose-6-phosphate [cytosol]. Mannose-6-phosphate transport via phosphate antiport (periplasm), no gene assigned.
- H2O [extracellular] + ATP [cytosol] + Ca2+ [extracellular] <-> ADP [cytosol] + Phosphate [cytosol] + Ca2+ [cytosol] + H+ [cytosol]. calcium efflux  via ABC system (EC 3.6.3.-, 3.6.3.8, 7.2.2.h), no gene assigned.
- 2 NADPH [cytosol] + O2 [cytosol] + 14 H+ [cytosol] -> 2 H2O [extracellular] + 2 NADP [cytosol] + 12 H+ [extracellular]. Light_rxn_1, no gene assigned.
- Carbamate [extracellular] <-> Carbamate [cytosol]. -, no gene assigned.
- BIOT [extracellular] + H2O [extracellular] + ATP [cytosol] -> ADP [cytosol] + Phosphate [cytosol] + H+ [cytosol] + BIOT [cytosol]. Biotin ABC transporter, no gene assigned.
- Nicotinamide [extracellular] <-> Nicotinamide [cytosol]. Nicotinamide Transport, no gene assigned.
- Sulfate [extracellular] + 2 Na+ [extracellular] <-> Sulfate [cytosol] + 2 Na+ [cytosol]. sulfate transport via sodium symport, no gene assigned.
- H+ [extracellular] + Nitrite [extracellular] + 3 Menaquinol 8 [extracellular] -> 2 H2O [cytosol] + NH3 [cytosol] + 3 Menaquinone 8 [cytosol]. nitrite Reductase (Menaquinole-8, periplasm), no gene assigned.
- Riboflavin [extracellular] <-> Riboflavin [cytosol]. Riboflavin permease, no gene assigned.
- L-Valine [extracellular] + H2O [extracellular] + ATP [cytosol] -> ADP [cytosol] + Phosphate [cytosol] + H+ [cytosol] + L-Valine [cytosol]. Nonpolar-Amino-Acid-Transporting Atpase (EC 3.6.3.22), no gene assigned.
- H2O [extracellular] + ATP [cytosol] + Mg [extracellular] -> ADP [cytosol] + Phosphate [cytosol] + H+ [cytosol] + Mg [cytosol]. Mg2+-Importing Atpase (EC 3.6.3.2, 7.2.2.m), no gene assigned.
- Deoxyuridine [extracellular] <-> Deoxyuridine [cytosol]. deoxyuridine transport via diffusion (extracellular to periplasm), no gene assigned.
- L-Proline [extracellular] + H2O [extracellular] + ATP [cytosol] -> ADP [cytosol] + Phosphate [cytosol] + H+ [cytosol] + L-Proline [cytosol]. Nonpolar-Amino-Acid-Transporting Atpase (EC 3.6.3.22), no gene assigned.
- L-Threonine [extracellular] + H2O [extracellular] + ATP [cytosol] -> ADP [cytosol] + Phosphate [cytosol] + H+ [cytosol] + L-Threonine [cytosol]. Atp Phosphohydrolase (Polar-Amino-Acid-Importing) (EC 3.6.3.21), no gene assigned.
- L-Glutamate [extracellular] + L-Aspartate [extracellular] <-> L-Glutamate [cytosol] + L-Aspartate [cytosol]. aspartate-glutamate peroxisomal shuttle, no gene assigned.
- L-Isoleucine [extracellular] + H2O [extracellular] + ATP [cytosol] -> ADP [cytosol] + Phosphate [cytosol] + H+ [cytosol] + L-Isoleucine [cytosol]. Nonpolar-Amino-Acid-Transporting Atpase (EC 3.6.3.22), no gene assigned.
- L-Arginine [extracellular] + L-Glutamine [extracellular] <-> L-Arginine [cytosol] + L-Glutamine [cytosol]. sodium independent glutamine/arginine exchange, no gene assigned.
- 2 Glycine [extracellular] + 2 H+ [extracellular] <-> 2 Glycine [cytosol] + 2 H+ [cytosol]. Cotransport of L-glycine and H+, no gene assigned.
- 2 L-Serine [extracellular] + 2 H+ [extracellular] <-> 2 L-Serine [cytosol] + 2 H+ [cytosol]. Cotransport of L-serine and H+, no gene assigned.
- 2 H+ [extracellular] + 2 L-Cysteine [extracellular] <-> 2 H+ [cytosol] + 2 L-Cysteine [cytosol]. Cotransport of L-cysteine and H+, no gene assigned.
- 2 L-Alanine [extracellular] + 2 H+ [extracellular] <-> 2 L-Alanine [cytosol] + 2 H+ [cytosol]. Cotransport of L-alanine and H+, no gene assigned.
- L-Lysine [extracellular] <-> L-Lysine [cytosol]. L-lysine transport via diffusion (extracellular to periplasm), no gene assigned.
- H2O [extracellular] + ATP [cytosol] + L-Asparagine [extracellular] -> ADP [cytosol] + Phosphate [cytosol] + H+ [cytosol] + L-Asparagine [cytosol]. L-asparagine transport via ABC system (periplasm) (EC 3.6.3.21), no gene assigned.